One subsystem of AGORA2 Escherichia coli MS 182 1, a genome-scale metabolic model of Escherichia coli MS 182 1, version 2.01: 6 reactions and 3 genes.

reaction | equation | compartment | EC | gene rule | PMID
7-alpha-hydroxysteroid dehydrogenase | Cholate + Nicotinamide adenine dinucleotide <=> 3alpha,12alpha-Dihydroxy-7-oxo-5beta-cholanate + proton + Nicotinamide adenine dinucleotide - reduced | cytosol | - | - | -
7-alpha hydroxysteroid dehydrogenase, NAD+ dependent, cholate specific, periplasmatic | Cholate [periplasm] + Nicotinamide adenine dinucleotide [cytosol] <=> 3alpha,12alpha-Dihydroxy-7-oxo-5beta-cholanate [periplasm] + proton [cytosol] + Nicotinamide adenine dinucleotide - reduced [cytosol] | several | - | - | -
7-alpha hydroxysteroid dehydrogenase, NAD+ dependent, chenodeoxycholate specific, periplasmatic | chenodeoxycholate [periplasm] + Nicotinamide adenine dinucleotide [cytosol] <=> 7-Dehydrochenodeoxycholate [periplasm] + proton [cytosol] + Nicotinamide adenine dinucleotide - reduced [cytosol] | several | - | - | -
Glycodeoxycholate hydrolysis by bile salt hydrolase (EC 3.5.1.24), periplasmatic | Glycodeoxycholic Acid + Water => deoxycholic acid + Glycine + proton | periplasm | - | - | -
rxn03289 | 3alpha,7alpha,12alpha,24-Tetrahydroxy-5beta-cholestanoyl-CoA + Nicotinamide adenine dinucleotide <=> 3alpha,7alpha,12alpha-trihydroxy-24-oxo-5beta-cholestan-26-oyl-CoA(4-) + proton + Nicotinamide adenine dinucleotide - reduced | cytosol | - | HMPREF9548_RS21880 or HMPREF9548_RS19135 or HMPREF9548_RS16540 | -
Taurodeoxycholate hydrolysis by bile salt hydrolase (EC 3.5.1.24), periplasmatic | Water + Taurodeoxycholic acid => deoxycholic acid + Taurine | periplasm | - | - | -

Subsystem: Bile acid metabolism